Fatty acid degradation - Polynucleobacter sp. SHI8
KEGG pathway poln00071
Organism: Polynucleobacter sp. SHI8 (Prokaryotes > Bacteria > Betaproteobacteria > Polynucleobacter)
Derived from the reference map by orthology, which does not show that the pathway is active here.
Only part of this genome's gene assignments is listed here.
Class: Metabolism > Lipid metabolism

Reactions
3-Oxohexanoyl-CoA <=> Butanoyl-CoA + Acetyl-CoA. Acetyl-CoA + Butanoyl-CoA <=> CoA + 3-Oxohexanoyl-CoA (R01177, EC 2.3.1.9). Catalysed by acetyl-CoA C-acetyltransferase: PSHI8_11670.
Acetoacetyl-CoA <=> Acetyl-CoA. 2 Acetyl-CoA <=> CoA + Acetoacetyl-CoA (R00238, EC 2.3.1.9). Catalysed by acetyl-CoA C-acetyltransferase: PSHI8_11670.
Hexadecanoic acid <=> Palmitoyl-CoA. ATP + Hexadecanoic acid + CoA <=> AMP + Palmitoyl-CoA + Diphosphate (R01280, EC 6.2.1.3). Catalysed by long-chain-fatty-acid---CoA ligase: fadD (PSHI8_16350).
Glutaryl-CoA => Crotonoyl-CoA. Glutaryl-CoA + FAD <=> FADH2 + Crotonoyl-CoA + CO2 (R02487, EC 1.3.8.6). Catalysed by glutaryl-CoA dehydrogenase: gcdH (PSHI8_10670).

Modules complete in this genome
beta-Oxidation, acyl-CoA synthesis (M00086)
